One subsystem of Lactobacillus brevis ATCC 14869 = DSM 20054 (Tjmoutinho/Lactobacillus), a genome-scale metabolic model of Levilactobacillus brevis ATCC 14869 = DSM 20054: 4 reactions and 3 genes.
The model file names no subsystems; reactions are grouped by the subsystem or pathway that their identifiers have in BiGG, VMH, KEGG or MetaCyc, so a group may be only a fragment of its pathway.

- H2O + H+ + Cyromazine ⇌ NH3 + N-Cyclopropylammeline in the cytosol. rxn04779 (EC 3.5.4.-), encoded by 649758_._4_._peg_._226.
- H2O + H+ + N-Cyclopropylammeline ⇌ NH3 + N-Cyclopropylammelide in the cytosol. rxn04780 (EC 3.5.4.-), encoded by 649758_._4_._peg_._226.
- H2O + H+ + N-Cyclopropylammelide ⇌ Cyanuric acid + Cyclopropylamine in the cytosol. rxn04781 (EC 3.5.4.-), encoded by 649758_._4_._peg_._226.
- H2O + Biuret ⇌ NH3 + Allophanate in the cytosol. biuret amidohydrolase (EC 3.5.1.84), encoded by 649758_._4_._peg_._1118 or 649758_._4_._peg_._211.

Subsystem: Atrazine degradation